Vitamin B12 metabolism in Bacillus atrophaeus UCMB 5137
Subsystem of AGORA2 Bacillus atrophaeus UCMB 5137, a genome-scale metabolic model of Bacillus atrophaeus UCMB 5137, version 2.01. It holds 14 reactions and 9 genes.

reaction | equation | compartment | EC | gene rule | PMID
ADCOBASr: adenosylcobinamide amidohydrolase | adenosyl-cobyric acid + 1-Aminopropan-2-ol <=> Adenosyl cobinamide + H2O | cytosol | 3.5.1.90 | WP_010789900.1 or D068_RS15400 | -
ADOCBIK: Adenosyl cobinamide kinase | Adenosyl cobinamide + ATP => Adenosyl cobinamide phosphate + ADP + H+ | cytosol | 2.7.1.156 | D068_RS13245 or WP_010789437.1 | -
ACBIPGT: Adenosyl cobinamide phosphate guanyltransferase | Adenosyl cobinamide phosphate + GTP + H+ => Adenosine-GDP-cobinamide + Diphosphate | cytosol | 2.7.1.156 | - | -
ADOCBLS: Adenosylcobalamin 5-phosphate synthase | Adenosine-GDP-cobinamide + N1-(alpha-D-ribosyl)-5,6-dimethylbenzimidazole => Adenosylcobalamin + GMP + H+ | cytosol | 3.1.3.73 | - | -
ADOCBIK2: Adenosyl cobinamide kinase (GTP) | Adenosyl cobinamide + GTP => Adenosyl cobinamide phosphate + GDP + H+ | cytosol | 2.7.1.156 | WP_010789437.1 or D068_RS13245 | -
CBIAT: Cobinamide adenyltransferase | ATP + Cobinamide + H+ <=> Adenosyl cobinamide + triphosphate(5-) | cytosol | 2.5.1.17 | - | -
CPC8MM: precorrin-8X methylmutase | cobalt-precorrin 8 <=> Cobyrinate | cytosol | 5.4.1.2 | D068_RS02840 | -
CPPPGO2: Oxygen Independent coproporphyrinogen-III oxidase | 2 S-Adenosyl-L-methionine + Coproporphyrinogen III => 2 CO2 + 2 5-Deoxyadenosine + 2 L-methionine + Protoporphyrinogen IX | cytosol | 1.3.99.22 | D068_RS03105 | -
PC8XM: precorrin-8X methylmutase | H+ + Precorrin 8 => Hydrogenobyrinate | cytosol | 5.4.1.2 | D068_RS02840 | -
RZ5PP: alpha-ribazole 5-phosphate phosphatase | N1-(5-Phospho-alpha-D-ribosyl)-5,6-dimethylbenzimidazole + H2O => phosphate + N1-(alpha-D-ribosyl)-5,6-dimethylbenzimidazole | cytosol | 3.1.3.- | - | -
UPP3MT3: S adenosyl L methionine uroporphyrinogen III C methyltransferase | S-Adenosyl-L-methionine + Uroporphyrinogen III <=> S-Adenosyl-L-homocysteine + H+ + Precorrin 1 | cytosol | - | D068_RS06030 or D068_RS11360 | -
P1CM: S adenosyl L methionine precorrin 1 C methyltransferase | S-Adenosyl-L-methionine + Precorrin 1 <=> S-Adenosyl-L-homocysteine + dihydrosirohydrochlorin | cytosol | - | D068_RS06030 or D068_RS11360 | -
SHCHD2: sirohydrochlorin dehydrogenase (NAD) | dihydrosirohydrochlorin + NAD+ => H+ + NADH + sirohydrochlorin | cytosol | 1.3.1.76, 2.1.1.107 | - | -
SHCHF: sirohydrochlorin ferrochelatase | Fe2+ + sirohydrochlorin => 3 H+ + Siroheme | cytosol | 2.1.1.107, 1.3.1.76, 4.99.1.4 | WP_010788565.1 | -